Alanine and aspartate metabolism in Butyrivibrio fibrisolvens 16/4
Subsystem of AGORA 1.03 Butyrivibrio fibrisolvens 16/4, a genome-scale metabolic model of Butyrivibrio fibrisolvens 16/4. It holds 9 reactions and 14 genes.

1. Alanine Racemase (ALAR), EC 5.1.1.1
   L-alanine <=> D-alanine  (cytosol)
   Genes: 657324.3.peg.2016

2. D-alanine--D-alanine ligase (EC 6.3.2.4) (ALAALA)
   2 D-alanine + ATP => ADP + D-Alanyl-D-alanine + H+ + phosphate  (cytosol)
   Genes: 657324.3.peg.242

3. Argininosuccinate Lyase (ARGSL), EC 4.3.2.1
   N(omega)-(L-Arginino)succinate <=> L-argininium(1+) + Fumarate  (cytosol)
   Genes: 657324.3.peg.1253 or 657324.3.peg.1475

4. argininosuccinate synthase, reversible (ARGSSr)
   L-aspartate(1-) + ATP + L-citrulline <=> AMP + N(omega)-(L-Arginino)succinate + H+ + Diphosphate  (cytosol)
   Genes: 657324.3.peg.1983

5. Asparagine Synthase (Glutamine-Hydrolysing) (ASNS1), EC 6.3.5.4
   L-aspartate(1-) + ATP + L-glutamine + H2O => AMP + L-asparagine + L-glutamate(1-) + H+ + Diphosphate  (cytosol)
   Genes: 657324.3.peg.1325

6. L-Asparagine Amidohydrolase / Cyanoamino Acid Metabolism / Nitrogen Metabolism Ec:3.5.1.1 Ec:3.5.1.38 (r0127)
   L-asparagine + H2O => L-aspartate(1-) + Ammonium  (cytosol)
   Genes: 657324.3.peg.274

7. asparagine synthetase (ASNS2), EC 6.3.1.1, 6.3.5.4
   L-aspartate(1-) + ATP + Ammonium => AMP + L-asparagine + H+ + Diphosphate  (cytosol)
   Genes: 657324.3.peg.616

8. L-aspartase (ASPT), EC 4.3.1.1
   L-aspartate(1-) => Fumarate + Ammonium  (cytosol)
   Genes: 657324.3.peg.1260

9. Aspartate Transaminase (ASPTA), EC 2.6.1.1
   2-Oxoglutarate + L-aspartate(1-) <=> L-glutamate(1-) + Oxaloacetate  (cytosol)
   Genes: 657324.3.peg.2197 or 657324.3.peg.2497 or 657324.3.peg.2733 or 657324.3.peg.2734 or 657324.3.peg.2995

Genes: 657324.3.peg.242, 657324.3.peg.2016, 657324.3.peg.1253, 657324.3.peg.1475, 657324.3.peg.1983, 657324.3.peg.1325, 657324.3.peg.616, 657324.3.peg.1260, 657324.3.peg.2197, 657324.3.peg.2497, 657324.3.peg.2733, 657324.3.peg.2734, 657324.3.peg.2995, 657324.3.peg.274